One subsystem of The Consensus Genome-Scale Metabolic Model of Yeast (hongzhonglu/digital_cell_course), a genome-scale metabolic model of Saccharomyces cerevisiae S288C: 4 reactions and 2 genes.

reaction | equation | compartment | EC | gene rule | PMID
Putative lipoate-protein ligase A (EC 6.3.1.20) (Altered inheritance rate of mitochondria protein 22) | ATP + H+ + (R)-Lipoate -> diphosphate + Lipoyl-AMP | cytoplasm | 6.3.1.20 | AIM22 | -
[lipoyl-carrier protein]-L-lysine:lipoate ligase (AMP-forming) | ATP + (R)-Lipoate + Apoprotein -> AMP + diphosphate + Protein N6-(lipoyl)lysine | cytoplasm | 6.3.1.20 | AIM22 | -
octanoyl-[acp]:protein N6-octanoyltransferase | octanoyl-ACP + Apoprotein <-> ACP1 + Protein N6-(octanoyl)lysine | mitochondrion | 2.3.1.181 | LIP2 | -
lipoyl-[acp]:protein N6-lipoyltransferase | Apoprotein + Lipoyl-[acp] <-> ACP1 + Protein N6-(lipoyl)lysine | mitochondrion | 2.3.1.181 | LIP2 | -

Genes: AIM22, LIP2

Subsystem: Lipoic acid metabolism